Generated by homology with MetaCyc database (JunGeng/Microbiota-D3): 3-hydroxypropanoate cycle
Organism: Eggerthella lenta DSM 2243
3 reactions and 3 genes.

- 3-hydroxypropanoyl-CoA ⇌ acryloyl-CoA + H2O in the system. 3-hydroxypropionyl-CoA dehydratase;D-specific acryloyl-CoA hydratase (EC 4.2.1.116), encoded by WP_009609041.1.
- acetyl-CoA + a [BCCP dimer]-N6-carboxybiotinyl-L-lysine → malonyl-CoA + a [BCCP dimer]-N6-biotinyl-L-lysine in the system. acetyl-CoA carboxyltransferase;acetyl-CoA carboxylase;acetyl-CoA carboxytransferase;acetyl/propionyl-coa carboxylase alpha chain;Biotin carboxylase;acetyl CoA carboxytransferase (EC 2.1.3.15), encoded by WP_009304151.1.
- ATP + hydrogencarbonate + a [BCCP dimer]-N6-biotinyl-L-lysine → ADP + H+ + phosphate + a [BCCP dimer]-N6-carboxybiotinyl-L-lysine in the system. biotin carboxylase;Biotin carboxylase (EC 6.3.4.14), encoded by WP_015761249.1.